One subsystem of Lactobacillus plantarum subsp. plantarum strain TS12 (Tjmoutinho/Lactobacillus), a genome-scale metabolic model of Lactiplantibacillus plantarum subsp. plantarum: 3 reactions and 3 genes.
The model file names no subsystems; reactions are grouped by the subsystem or pathway that their identifiers have in BiGG, VMH, KEGG or MetaCyc, so a group may be only a fragment of its pathway.

reaction | equation | compartment | EC | gene rule | PMID
(S)-malate hydro-lyase (fumarate-forming) | L-Malate ⇌ H2O + Fumarate | cytosol | 4.2.1.2 | 337330_._18_._peg_._3109 | -
3-Carboxy-1-hydroxypropyl-ThPP:lipoamde | Lipoamide + 3-Carboxy-1-hydroxypropyl-ThPP ⇌ TPP + S-Succinyldihydrolipoamide | cytosol | 1.2.4.2 | 337330_._18_._peg_._3403 or 337330_._18_._peg_._3534 | -
2-Oxoglutarate:Thiamin diphosphate 2-oxidoreductase(decarboxylating | 2-Oxoglutarate + TPP + H+ → CO2 + 3-Carboxy-1-hydroxypropyl-ThPP | cytosol | 1.2.4.2 | 337330_._18_._peg_._3403 or 337330_._18_._peg_._3534 | -

Genes: 337330_._18_._peg_._3403, 337330_._18_._peg_._3534, 337330_._18_._peg_._3109

Subsystem: Citrate cycle (TCA cycle)